Asul (TANG-Wentao/SRP_MetabolicModel): Reactions with no subsystem
Organism: an organism or community that the file does not name
8 reactions and 20 genes.

1. 2-Acetolactate pyruvate-lyase (carboxylating), EC 2.2.1.6
   TPP + ALCTT <=> 2-Hydroxyethyl-ThPP + Pyruvate  (cytosol)
   Genes: ASULF_RS08230 and ASULF_RS02680 and ASULF_RS08225
   KEGG R03050; MetaNetX MNXR107912

2. CustomReaction
   1.7867 Oxaloacetate + 41.257 ATP + 0.205 D-glucose-6-phosphate + 1.8225 NADPH + 3.547 NAD + 3.7478 Acetyl-CoA + 2.8328 Pyruvate + 1.0789 2-Oxoglutarate + 0.8977 D-Erythrose4-phosphate + 1.496 3-Phosphoglycerate + 0.5191 Phosphoenolpyruvate + 0.129 Glyceraldehyde3-phosphate + 0.0709 D-fructose-6-phosphate + 0.8977 ribose-5-phosphate + 35.8875 H+ <=> 41.257 ADP + 41.257 H2O + 1.8225 NADP + 3.7478 CoA + Biomass + 41.257 Phosphate + 3.547 NADH  (cytosol)

3. Biomass
   0.5191 Phosphoenolpyruvate + 1.496 3-Phosphoglycerate + 0.129 Glyceraldehyde3-phosphate + 0.0709 D-fructose-6-phosphate + 0.8977 ribose-5-phosphate + 35.8875 H+ + 41.257 ATP + 1.7867 Oxaloacetate + 0.205 D-glucose-6-phosphate + 1.8225 NADPH + 3.547 NAD + 3.7478 Acetyl-CoA + 2.8328 Pyruvate + 1.0789 2-Oxoglutarate + 0.8977 D-Erythrose4-phosphate => 3.7478 CoA + Biomass + 41.257 Phosphate + 3.547 NADH + 41.257 ADP + 1.8225 NADP + 41.257 H2O  (cytosol)

4. Formylmethanofuran:(NAD) oxidoreductase, EC 1.2.99.5
   Formylmethanofuran + H2O + NAD <=> NADH + Methanofuran + CO2  (cytosol)
   Genes: ASULF_RS07795 and ASULF_RS01655 and ASULF_RS03940 and ASULF_RS07790 and ASULF_RS03935 and ASULF_RS07800 and ASULF_RS07785
   MetaNetX MNXR142448

5. Reduced ferredoxin:H+ oxidoreductase, EC 1.12.7.2, 1.12.99.-
   2 Oxidizedferredoxin + 3 H2 + DsrC-persulfides => 6 H+ + 2 Reducedferredoxin + DsrC-disulfide-form + H2S  (cytosol)
   Genes: ASULF_RS05345 and ASULF_RS05360 and ASULF_RS01295 and ASULF_RS05350 and ASULF_RS05340 and ASULF_RS05335

6. AMP,sulfite:(acceptor) oxidoreductase, EC 1.8.99.2
   APS + 2 Reducedferredoxin => 2 Oxidizedferredoxin + AMP + Sulfite  (cytosol)
   Genes: ASULF_RS10290 and ASULF_RS10295

7. RXN-11922, EC 1.8.99.1
   Menaquinol 8 + 2 H+ + DsrC-disulfide-form + Sulfite <=> Menaquinone 8 + DsrC-persulfides + 3 H2O  (cytosol)
   Genes: ASULF_RS04545 and ASULF_RS04550

8. AMP,sulfite:(acceptor) oxidoreductase, EC 1.8.99.2
   2 Reducedferredoxin [cytosol] + Menaquinol 8 [cytosol] + 2 APS [cytosol] + 2 H+ [cytosol] => Menaquinone 8 [cytosol] + 2 Oxidizedferredoxin [cytosol] + 2 H+ [extracellular space] + 2 Sulfite [cytosol] + 2 AMP [cytosol]
   Genes: ASULF_RS10290 and ASULF_RS10295